One subsystem of Enterobacter_aerogenes_KCTC_2190_SEED_model (auz107/DS_Lab), a genome-scale metabolic model of Klebsiella aerogenes KCTC 2190: 3 reactions and 3 genes.
The model file names no subsystems; reactions are grouped by the subsystem or pathway that their identifiers have in BiGG, VMH, KEGG or MetaCyc, so a group may be only a fragment of its pathway.

reaction | equation | compartment | EC | gene rule | PMID
3-Oxopropanoate:NAD+ oxidoreductase (decarboxylating, | NAD + CoA + 3-Oxopropanoate ⇌ CO2 + NADH + Acetyl-CoA | cytosol_0 | 1.2.1.18 | kb|g.55.peg.1559 | -
L-Aspartate 1-carboxy-lyase | H+ + L-Aspartate → beta-Alanine + CO2 | cytosol_0 | 4.1.1.11 | kb|g.55.peg.1017 | -
Pantoate beta alanine ligase AMP forming | beta-Alanine + ATP + Pantoate → AMP + PAN + PPi | cytosol_0 | 6.3.2.1 | kb|g.55.peg.1601 | -

Subsystem: beta-Alanine metabolism